Pathway: Carbon metabolism - Seohaeicola sp. tig00000074
KEGG pathway seoh01200
Organism: Seohaeicola sp. tig00000074 (Prokaryotes > Bacteria > Alphaproteobacteria > Seohaeicola)
Genes are placed on KEGG's reference pathway by orthology. The organism may not use every step.
Only part of this genome's gene assignments is listed here.
Class: Pathway map

Ethylmalonyl pathway (module M00373, complete in this genome):
(1) Acetyl-CoA <=> Acetoacetyl-CoA. 2 Acetyl-CoA <=> CoA + Acetoacetyl-CoA (R00238, EC 2.3.1.9). Catalysed by acetyl-CoA C-acetyltransferase: ACMUJL_12955.
(2) Acetoacetyl-CoA <=> (R)-3-Hydroxybutanoyl-CoA. Reaction R01977.
(3) (R)-3-Hydroxybutanoyl-CoA <=> Crotonoyl-CoA. Reaction R03027.
(4) Crotonoyl-CoA => (2S)-Ethylmalonyl-CoA. Reaction R09291.
(5) (2S)-Ethylmalonyl-CoA <=> (2R)-Ethylmalonyl-CoA (R09979, EC 5.1.99.1). Catalysed by methylmalonyl-CoA/ethylmalonyl-CoA epimerase: mce (ACMUJL_06545).
(6) (2R)-Ethylmalonyl-CoA => (2S)-Methylsuccinyl-CoA. Reaction R09292.
(7) (2S)-Methylsuccinyl-CoA => 2-Methylfumaryl-CoA. Reaction R09293.
(8) 2-Methylfumaryl-CoA <=> L-erythro-3-Methylmalyl-CoA. Reaction R05076.
(9) L-erythro-3-Methylmalyl-CoA <=> Propanoyl-CoA + Glyoxylate. Propanoyl-CoA + Glyoxylate <=> L-erythro-3-Methylmalyl-CoA (R00934, EC 4.1.3.24). Catalysed by malyl-CoA/(S)-citramalyl-CoA lyase: ACMUJL_09380.
(10) Glyoxylate <=> L-Malyl-CoA. L-Malyl-CoA <=> Acetyl-CoA + Glyoxylate (R00473, EC 4.1.3.24). Catalysed by malyl-CoA/(S)-citramalyl-CoA lyase: ACMUJL_09380.
(11) L-Malyl-CoA => (S)-Malate. Reaction R10612.
(12) From the product of step 9: Propanoyl-CoA => (S)-Methylmalonyl-CoA. ATP + Propanoyl-CoA + HCO3- <=> ADP + Orthophosphate + (S)-Methylmalonyl-CoA (R01859, EC 6.4.1.3). Catalysed by propionyl-CoA carboxylase beta subunit: ACMUJL_17245.
(13) (S)-Methylmalonyl-CoA => (R)-Methylmalonyl-CoA. (R)-Methylmalonyl-CoA <=> (S)-Methylmalonyl-CoA (R02765, EC 5.1.99.1). Catalysed by methylmalonyl-CoA/ethylmalonyl-CoA epimerase: mce.
(14) (R)-Methylmalonyl-CoA <=> Succinyl-CoA (R00833, EC 5.4.99.2). Catalysed by methylmalonyl-CoA mutase: scpA (ACMUJL_17290).

Glycolysis, core module involving three-carbon compounds (module M00002, complete in this genome):
(1) Glycerone phosphate <=> D-Glyceraldehyde 3-phosphate. D-Glyceraldehyde 3-phosphate <=> Glycerone phosphate (R01015, EC 5.3.1.1). Catalysed by triosephosphate isomerase (TIM): tpiA (ACMUJL_19425).
(2) D-Glyceraldehyde 3-phosphate <=> 3-Phospho-D-glyceroyl phosphate. D-Glyceraldehyde 3-phosphate + Orthophosphate + NAD+ <=> 3-Phospho-D-glyceroyl phosphate + NADH + H+ (R01061, EC 1.2.1.12). Catalysed by glyceraldehyde 3-phosphate dehydrogenase (phosphorylating): gap (ACMUJL_02550).
(3) 3-Phospho-D-glyceroyl phosphate <=> 3-Phospho-D-glycerate. Reaction R01512.
(4) 3-Phospho-D-glycerate <=> 2-Phospho-D-glycerate. 2-Phospho-D-glycerate <=> 3-Phospho-D-glycerate (R01518, EC 5.4.2.12). Catalysed by 2,3-bisphosphoglycerate-independent phosphoglycerate mutase: gpmI (ACMUJL_13450).
(5) 2-Phospho-D-glycerate <=> Phosphoenolpyruvate. 2-Phospho-D-glycerate <=> Phosphoenolpyruvate + H2O (R00658, EC 4.2.1.11). Catalysed by enolase 1/2/3: eno (ACMUJL_02200).
(6) Phosphoenolpyruvate => Pyruvate. ATP + Pyruvate <=> ADP + Phosphoenolpyruvate (R00200, EC 2.7.1.40). Catalysed by pyruvate kinase: pyk (ACMUJL_09410).

Pentose phosphate pathway, non-oxidative phase, fructose-6P => ribose-5P (module M00007, complete in this genome):
(1) D-Fructose 6-phosphate + D-Glyceraldehyde 3-phosphate <=> D-Erythrose 4-phosphate + D-Xylulose 5-phosphate (R01067, EC 2.2.1.1). Catalysed by transketolase: ACMUJL_10750.
(2) D-Erythrose 4-phosphate + D-Fructose 6-phosphate <=> Sedoheptulose 7-phosphate + D-Glyceraldehyde 3-phosphate. Sedoheptulose 7-phosphate + D-Glyceraldehyde 3-phosphate <=> D-Erythrose 4-phosphate + D-Fructose 6-phosphate (R08575, EC 2.2.1.2). Catalysed by transaldolase: fsa (ACMUJL_04415).
(3) Sedoheptulose 7-phosphate + D-Glyceraldehyde 3-phosphate <=> D-Ribose 5-phosphate + D-Xylulose 5-phosphate (R01641, EC 2.2.1.1). Catalysed by transketolase: ACMUJL_10750.
(4) D-Xylulose 5-phosphate <=> D-Ribulose 5-phosphate. D-Ribulose 5-phosphate <=> D-Xylulose 5-phosphate (R01529, EC 5.1.3.1). Catalysed by ribulose-phosphate 3-epimerase: rpe (ACMUJL_09760).
(5) D-Ribulose 5-phosphate <=> D-Ribose 5-phosphate. D-Ribose 5-phosphate <=> D-Ribulose 5-phosphate (R01056, EC 5.3.1.6). Catalysed by ribose 5-phosphate isomerase A: rpiA (ACMUJL_03925).

Citrate cycle, second carbon oxidation, 2-oxoglutarate => oxaloacetate (module M00011, complete in this genome):
(1) 2-Oxoglutarate + Enzyme N6-(lipoyl)lysine => [Dihydrolipoyllysine-residue succinyltransferase] S-succinyldihydrolipoyllysine. Reaction R00621 then R03316 or R01700.
(2) [Dihydrolipoyllysine-residue succinyltransferase] S-succinyldihydrolipoyllysine => Succinyl-CoA + Enzyme N6-(dihydrolipoyl)lysine. Succinyl-CoA + Enzyme N6-(dihydrolipoyl)lysine <=> CoA + [Dihydrolipoyllysine-residue succinyltransferase] S-succinyldihydrolipoyllysine (R02570, EC 2.3.1.61). Catalysed by 2-oxoglutarate dehydrogenase E2 component (dihydrolipoamide succinyltransferase): odhB (ACMUJL_14915).
(3) Enzyme N6-(dihydrolipoyl)lysine => Enzyme N6-(lipoyl)lysine. Enzyme N6-(dihydrolipoyl)lysine + NAD+ <=> Enzyme N6-(lipoyl)lysine + NADH + H+ (R07618, EC 1.8.1.4). Catalysed by dihydrolipoyl dehydrogenase: lpdA (ACMUJL_02635), lpdA (ACMUJL_14900).
(4) Succinyl-CoA <=> Succinate. ATP + Succinate + CoA <=> ADP + Orthophosphate + Succinyl-CoA (R00405, EC 6.2.1.5). Catalysed by succinyl-CoA synthetase alpha subunit: sucD (ACMUJL_14925); succinyl-CoA synthetase beta subunit: sucC (ACMUJL_14930).
(5) Succinate <=> Fumarate. Quinone + Succinate <=> Hydroquinone + Fumarate (R02164, EC 1.3.5.1). Catalysed by succinate dehydrogenase flavoprotein subunit: sdhA (ACMUJL_14980); succinate dehydrogenase cytochrome b subunit: sdhC (ACMUJL_14970); succinate dehydrogenase membrane anchor subunit: sdhD (ACMUJL_14975).
(6) Fumarate <=> (S)-Malate. (S)-Malate <=> Fumarate + H2O (R01082, EC 4.2.1.2). Catalysed by fumarate hydratase, class II: fumC (ACMUJL_20370).
(7) (S)-Malate <=> Oxaloacetate. (S)-Malate + NAD+ <=> Oxaloacetate + NADH + H+ (R00342, EC 1.1.1.37). Catalysed by malate dehydrogenase: mdh (ACMUJL_14935).

Entner-Doudoroff pathway, glucose-6P => glyceraldehyde-3P + pyruvate (module M00008, complete in this genome):
(1) beta-D-Glucose 6-phosphate => D-Glucono-1,5-lactone 6-phosphate. beta-D-Glucose 6-phosphate + NADP+ <=> D-Glucono-1,5-lactone 6-phosphate + NADPH + H+ (R02736, EC 1.1.1.363, 1.1.1.49). Catalysed by glucose-6-phosphate 1-dehydrogenase: zwf (ACMUJL_02225).
(2) D-Glucono-1,5-lactone 6-phosphate => 6-Phospho-D-gluconate. D-Glucono-1,5-lactone 6-phosphate + H2O <=> 6-Phospho-D-gluconate (R02035, EC 3.1.1.31). Catalysed by 6-phosphogluconolactonase: pgl (ACMUJL_02220).
(3) 6-Phospho-D-gluconate => 2-Dehydro-3-deoxy-6-phospho-D-gluconate. 6-Phospho-D-gluconate <=> 2-Dehydro-3-deoxy-6-phospho-D-gluconate + H2O (R02036, EC 4.2.1.12). Catalysed by phosphogluconate dehydratase: edd (ACMUJL_19705).
(4) 2-Dehydro-3-deoxy-6-phospho-D-gluconate <=> D-Glyceraldehyde 3-phosphate + Pyruvate (R05605, EC 4.1.2.14). Catalysed by 2-dehydro-3-deoxyphosphogluconate aldolase / (4S)-4-hydroxy-2-oxoglutarate aldolase: eda (ACMUJL_19700).

Glycine cleavage system (module M00621, complete in this genome):
(1) Glycine + Lipoylprotein <=> [Protein]-S8-aminomethyldihydrolipoyllysine + CO2 (R03425, EC 1.4.4.2). Catalysed by glycine cleavage system P protein (glycine dehydrogenase): gcvP (ACMUJL_15340).
(2) [Protein]-S8-aminomethyldihydrolipoyllysine + Tetrahydrofolate <=> Dihydrolipoylprotein + 5,10-Methylenetetrahydrofolate + Ammonia (R04125, EC 2.1.2.10). Catalysed by glycine cleavage system T protein (aminomethyltransferase): gcvT (ACMUJL_15330).
(3) Dihydrolipoylprotein => Lipoylprotein. Dihydrolipoylprotein + NAD+ <=> Lipoylprotein + NADH + H+ (R03815, EC 1.8.1.4). Catalysed by dihydrolipoyl dehydrogenase: lpdA.
(4) From the substrate of step 2: Glycine + Tetrahydrofolate => Ammonia + 5,10-Methylenetetrahydrofolate. Glycine + Tetrahydrofolate + NAD+ <=> 5,10-Methylenetetrahydrofolate + Ammonia + CO2 + NADH + H+ (R01221, EC 1.4.1.27). Catalysed by glycine cleavage system P protein (glycine dehydrogenase): gcvP; dihydrolipoyl dehydrogenase: lpdA; glycine cleavage system T protein (aminomethyltransferase): gcvT; glycine cleavage system H protein: gcvH (ACMUJL_15335).

CAM (Crassulacean acid metabolism), light (module M00169, complete in this genome):
(1) (S)-Malate <=> Pyruvate + CO2. (S)-Malate + NADP+ <=> Pyruvate + CO2 + NADPH + H+ (R00216, EC 1.1.1.40). Catalysed by malate dehydrogenase (oxaloacetate-decarboxylating)(NADP+): ACMUJL_12240.
(2) Pyruvate => Phosphoenolpyruvate. ATP + Pyruvate + Orthophosphate <=> AMP + Phosphoenolpyruvate + Diphosphate (R00206, EC 2.7.9.1). Catalysed by pyruvate, orthophosphate dikinase: ppdK (ACMUJL_03740).

Pentose phosphate pathway (Pentose phosphate cycle) (module M00004, partly present):
(1) beta-D-Glucose 6-phosphate => D-Glucono-1,5-lactone 6-phosphate. Reaction R02736 (zwf), as in step 1 of module M00008. Alternatively: beta-D-Glucose 6-phosphate + NAD+ <=> D-Glucono-1,5-lactone 6-phosphate + NADH + H+ (R10907, EC 1.1.1.363). Catalysed by glucose-6-phosphate 1-dehydrogenase: zwf.
(2) D-Glucono-1,5-lactone 6-phosphate => 6-Phospho-D-gluconate. Reaction R02035 (pgl), as in step 2 of module M00008.
(3) 6-Phospho-D-gluconate => D-Ribulose 5-phosphate. Reaction R01528 or R10221.
(4) D-Ribulose 5-phosphate <=> D-Xylulose 5-phosphate. Reaction R01529 (rpe), as in step 4 of module M00007.
(5) From the product of step 3: D-Ribulose 5-phosphate <=> D-Ribose 5-phosphate. Reaction R01056 (rpiA), as in step 5 of module M00007.
(6) D-Ribose 5-phosphate + D-Xylulose 5-phosphate <=> Sedoheptulose 7-phosphate + D-Glyceraldehyde 3-phosphate. Reaction R01641 (ACMUJL_10750), as in step 3 of module M00007.
(7) Sedoheptulose 7-phosphate + D-Glyceraldehyde 3-phosphate <=> D-Erythrose 4-phosphate + D-Fructose 6-phosphate. Reaction R08575 (fsa), as in step 2 of module M00007.
(8) D-Erythrose 4-phosphate + D-Xylulose 5-phosphate <=> D-Fructose 6-phosphate + D-Glyceraldehyde 3-phosphate. Reaction R01067 (ACMUJL_10750), as in step 1 of module M00007.
(9) D-Fructose 6-phosphate <=> alpha-D-Glucose 6-phosphate. alpha-D-Glucose 6-phosphate <=> D-Fructose 6-phosphate (R13199, EC 5.3.1.9). Catalysed by glucose-6-phosphate isomerase: pgi (ACMUJL_02215).
(10) alpha-D-Glucose 6-phosphate <=> beta-D-Glucose 6-phosphate (R02739, EC 5.3.1.9). Catalysed by glucose-6-phosphate isomerase: pgi.

Reductive pentose phosphate cycle (Calvin cycle) (module M00165, partly present):
(1) CO2 + D-Ribulose 1,5-bisphosphate => 3-Phospho-D-glycerate. Reaction R00024.
(2) 3-Phospho-D-glycerate <=> 3-Phospho-D-glyceroyl phosphate. Reaction R01512.
(3) 3-Phospho-D-glyceroyl phosphate <=> D-Glyceraldehyde 3-phosphate. Reaction R01061 (gap), as in step 2 of module M00002.
(4) D-Glyceraldehyde 3-phosphate <=> Glycerone phosphate. Reaction R01015 (tpiA), as in step 1 of module M00002.
(5) D-Glyceraldehyde 3-phosphate + Glycerone phosphate <=> D-Fructose 1,6-bisphosphate. D-Fructose 1,6-bisphosphate <=> Glycerone phosphate + D-Glyceraldehyde 3-phosphate (R01068, EC 4.1.2.13). Catalysed by fructose-bisphosphate aldolase, class II: fba (ACMUJL_09765).
(6) D-Fructose 1,6-bisphosphate => D-Fructose 6-phosphate. Reaction R00762.
(7) D-Fructose 6-phosphate + D-Glyceraldehyde 3-phosphate <=> D-Erythrose 4-phosphate + D-Xylulose 5-phosphate. Reaction R01067 (ACMUJL_10750), as in step 1 of module M00007.
(8) D-Erythrose 4-phosphate + Glycerone phosphate => Sedoheptulose 1,7-bisphosphate. Sedoheptulose 1,7-bisphosphate <=> Glycerone phosphate + D-Erythrose 4-phosphate (R01829, EC 4.1.2.13). Catalysed by fructose-bisphosphate aldolase, class II: fba.
(9) From the product of step 7: D-Erythrose 4-phosphate + D-Fructose 6-phosphate <=> Sedoheptulose 7-phosphate + D-Glyceraldehyde 3-phosphate. Reaction R08575 (fsa), as in step 2 of module M00007.
(10) From the product of step 8: Sedoheptulose 1,7-bisphosphate => Sedoheptulose 7-phosphate. Reaction R01845.
(11) Sedoheptulose 7-phosphate + D-Glyceraldehyde 3-phosphate <=> D-Ribose 5-phosphate + D-Xylulose 5-phosphate. Reaction R01641 (ACMUJL_10750), as in step 3 of module M00007.
(12) D-Ribose 5-phosphate <=> D-Ribulose 5-phosphate. Reaction R01056 (rpiA), as in step 5 of module M00007.
(13) From the product of step 11: D-Xylulose 5-phosphate <=> D-Ribulose 5-phosphate. Reaction R01529 (rpe), as in step 4 of module M00007.
(14) D-Ribulose 5-phosphate => D-Ribulose 1,5-bisphosphate. Reaction R01523.

Formaldehyde assimilation, serine pathway (module M00346, partly present):
(1) Glycine => L-Serine. 5,10-Methylenetetrahydrofolate + Glycine + H2O <=> Tetrahydrofolate + L-Serine (R00945, EC 2.1.2.1). Catalysed by glycine hydroxymethyltransferase: glyA (ACMUJL_06370).
(2) L-Serine => Hydroxypyruvate. Reaction R00588.
(3) Hydroxypyruvate => D-Glycerate. Reaction R01388.
(4) D-Glycerate => 2-Phospho-D-glycerate. D-Glycerate + ATP <=> 2-Phospho-D-glycerate + ADP (R08572, EC 2.7.1.165). Catalysed by glycerate 2-kinase: ACMUJL_11160.
(5) 2-Phospho-D-glycerate <=> Phosphoenolpyruvate. Reaction R00658 (eno), as in step 5 of module M00002.
(6) Phosphoenolpyruvate => Oxaloacetate. Reaction R00345.
(7) Oxaloacetate <=> (S)-Malate. Reaction R00342 (mdh), as in step 7 of module M00011.
(8) (S)-Malate => L-Malyl-CoA. Reaction R01256.
(9) L-Malyl-CoA <=> Glyoxylate. Reaction R00473 (ACMUJL_09380), as in step 10 of module M00373.
(10) Glyoxylate => Glycine. Reaction R00588.

Serine biosynthesis, glycerate-3P => serine (module M00020, partly present):
(1) 3-Phospho-D-glycerate => 3-Phosphonooxypyruvate. 3-Phospho-D-glycerate + NAD+ <=> 3-Phosphonooxypyruvate + NADH + H+ (R01513, EC 1.1.1.95). Catalysed by D-3-phosphoglycerate dehydrogenase / 2-oxoglutarate reductase: ACMUJL_09195.
(2) 3-Phosphonooxypyruvate => O-Phospho-L-serine. Reaction R04173.
(3) O-Phospho-L-serine => L-Serine. O-Phospho-L-serine + H2O <=> L-Serine + Orthophosphate (R00582, EC 3.1.3.3). Catalysed by phosphoserine phosphatase: serB (ACMUJL_13550).

Further reactions:
Acetyl-CoA => Malonyl-CoA. ATP + Acetyl-CoA + HCO3- <=> ADP + Orthophosphate + Malonyl-CoA (R00742, EC 6.4.1.2). Catalysed by acetyl-CoA carboxylase carboxyl transferase subunit beta: accD (ACMUJL_09530).
(3S)-Citramalyl-CoA <=> Acetyl-CoA + Pyruvate (R00237, EC 4.1.3.25). Catalysed by malyl-CoA/(S)-citramalyl-CoA lyase: ACMUJL_09380.
10-Formyltetrahydrofolate => 5,10-Methenyltetrahydrofolate. 5,10-Methenyltetrahydrofolate + H2O <=> 10-Formyltetrahydrofolate + H+ (R01655, EC 3.5.4.9). Catalysed by methylenetetrahydrofolate dehydrogenase (NADP+) / methenyltetrahydrofolate cyclohydrolase: folD (ACMUJL_04235).
5,10-Methenyltetrahydrofolate => 5,10-Methylenetetrahydrofolate. 5,10-Methylenetetrahydrofolate + NADP+ <=> 5,10-Methenyltetrahydrofolate + NADPH (R01220, EC 1.5.1.5). Catalysed by methylenetetrahydrofolate dehydrogenase (NADP+) / methenyltetrahydrofolate cyclohydrolase: folD.
Trimethylamine => 2-(Methylthio)ethanesulfonate. Trimethylamine + Coenzyme M <=> 2-(Methylthio)ethanesulfonate + Dimethylamine (R09124, EC 2.1.1.250). Catalysed by trimethylamine---corrinoid protein Co-methyltransferase: ACMUJL_09445.
Citrate <=> Isocitrate (R01324, EC 4.2.1.3). Catalysed by aconitate hydratase A / 2-methylisocitrate dehydratase: acnA (ACMUJL_03040).
(Z)-But-2-ene-1,2,3-tricarboxylate <=> (2S,3R)-3-Hydroxybutane-1,2,3-tricarboxylate. (2S,3R)-3-Hydroxybutane-1,2,3-tricarboxylate <=> (Z)-But-2-ene-1,2,3-tricarboxylate + H2O (R04425, EC 4.2.1.99). Catalysed by aconitate hydratase A / 2-methylisocitrate dehydratase: acnA.
Pyruvate => Acetyl-CoA. Pyruvate + CoA + NAD+ <=> Acetyl-CoA + CO2 + NADH + H+ (R00209, EC 1.2.1.104). Catalysed by pyruvate dehydrogenase E1 component subunit alpha: pdhA (ACMUJL_02750); pyruvate dehydrogenase E1 component subunit beta: ACMUJL_02755; dihydrolipoyl dehydrogenase: lpdA; pyruvate dehydrogenase E2 component (dihydrolipoyllysine-residue acetyltransferase): ACMUJL_02760.
2-Oxoglutarate => Succinyl-CoA. 2-Oxoglutarate + CoA + NAD+ <=> Succinyl-CoA + CO2 + NADH + H+ (R08549, EC 1.2.1.105). Catalysed by dihydrolipoyl dehydrogenase: lpdA; 2-oxoglutarate dehydrogenase E2 component (dihydrolipoamide succinyltransferase): odhB.
alpha-D-Glucose 6-phosphate <=> beta-D-Fructose 6-phosphate (R02740, EC 5.3.1.9). Catalysed by glucose-6-phosphate isomerase: pgi.
Formate => CO2. Formate + NAD+ <=> H+ + CO2 + NADH (R00519, EC 1.17.1.9). Catalysed by formate dehydrogenase iron-sulfur subunit: fdh3B (ACMUJL_16260).

Modules complete in this genome:
Citrate cycle, first carbon oxidation, oxaloacetate => 2-oxoglutarate (M00010)
Citrate cycle, second carbon oxidation, 2-oxoglutarate => oxaloacetate (M00011)
Glycolysis, core module involving three-carbon compounds (M00002)
Pentose phosphate pathway, non-oxidative phase, fructose-6P => ribose-5P (M00007)
Entner-Doudoroff pathway, glucose-6P => glyceraldehyde-3P + pyruvate (M00008)
Ethylmalonyl pathway (M00373)
Glycine cleavage system (M00621)
Pyruvate oxidation, pyruvate => acetyl-CoA (M00307)
CAM (Crassulacean acid metabolism), light (M00169)
